A KEGG organism pathway
Organism: Cellvibrio sp. KY-YJ-3 (Prokaryotes > Bacteria > other Gammaproteobacteria > Cellvibrio)
Derived from the reference map by orthology, which does not show that the pathway is active here.

[Genes]
* nth (D0B88_09760): endonuclease III [K10773; EC 3.2.2.-, 4.2.99.18]
* D0B88_16270: uracil-DNA glycosylase [K03648; EC 3.2.2.27]
* D0B88_01905: adenine DNA glycosylase [K03575; EC 3.2.2.31]
* D0B88_01090: DNA-3-methyladenine glycosylase [K03652; EC 3.2.2.21]
* D0B88_03295: bifunctional DNA-formamidopyrimidine glycosylase/DNA-(apurinic or apyrimidinic site) lyase [K10563; EC 3.2.2.23, 4.2.99.18]
* D0B88_11860: DNA-3-methyladenine glycosylase I [K01246; EC 3.2.2.20]
* D0B88_03355: exodeoxyribonuclease III [K01142; EC 3.1.11.2]
* D0B88_14825: exodeoxyribonuclease III [K01142; EC 3.1.11.2]
* D0B88_03125: DNA polymerase I [K02335; EC 2.7.7.7]
* recJ (D0B88_15680): single-stranded-DNA-specific exonuclease RecJ [K07462; EC 3.1.-.-]
* ligA (D0B88_13565): NAD-dependent DNA ligase LigA [K01972; EC 6.5.1.2]

Name of this pathway: Base excision repair - Cellvibrio sp. KY-YJ-3
KEGG pathway cek03410
Class: Genetic Information Processing > Replication and repair
